Transport in Lactobacillus delbrueckii subsp. bulgaricus (part 2 of 2)
Subsystem of 1585.34 (Tjmoutinho/Lactobacillus), a genome-scale metabolic model of Lactobacillus delbrueckii subsp. bulgaricus. It holds 89 reactions and 66 genes.
The model file names no subsystems; reactions are grouped by the subsystem or pathway that their identifiers have in BiGG, VMH, KEGG or MetaCyc, so a group may be only a fragment of its pathway.

reaction | equation | compartment | EC | gene rule | PMID
rxn05195_c: ATP phosphohydrolase (ferric-ion-transporting) | H2O [cytosol] + ATP [cytosol] + fe3 [extracellular] → ADP [cytosol] + Phosphate [cytosol] + H+ [cytosol] + fe3 [cytosol] | several | 3.6.3.30, 7.2.2.e | - | -
rxn05209_c: Proton sodium antiport | H+ [cytosol] + Na+ [extracellular] ⇌ H+ [extracellular] + Na+ [cytosol] | several | - | 1585__SBML_DOTSBML_DOT__peg.1977 or (1585__SBML_DOTSBML_DOT__peg.1675 and 1585__SBML_DOTSBML_DOT__peg.1977) | -
rxn10474_c: cobalt transport in/out via permease (no H+) | Co2+ [cytosol] ⇌ Co2+ [extracellular] | several | - | 1585__SBML_DOTSBML_DOT__peg.1724 | -
rxn05504_c: arsenobetaine transport in via ABC system | H2O [cytosol] + ATP [cytosol] + ARSENOBETAINE [extracellular] → ADP [cytosol] + Phosphate [cytosol] + H+ [cytosol] + ARSENOBETAINE [cytosol] | several | - | 1585__SBML_DOTSBML_DOT__peg.1103 and 1585__SBML_DOTSBML_DOT__peg.1103 and 1585__SBML_DOTSBML_DOT__peg.1104 | -
rxn05613_c: L-methionine S-oxide transport via ABC system | H2O [cytosol] + ATP [cytosol] + L-Methionine S-oxide [extracellular] → ADP [cytosol] + Phosphate [cytosol] + H+ [cytosol] + L-Methionine S-oxide [cytosol] | several | - | (1585__SBML_DOTSBML_DOT__peg.739 or 1585__SBML_DOTSBML_DOT__peg.83) and 1585__SBML_DOTSBML_DOT__peg.741 | -
rxn10343_c: Mercury (Hg+2) ABC transporter | H2O [cytosol] + ATP [cytosol] + Hg2+ [cytosol] → ADP [cytosol] + Phosphate [cytosol] + H+ [cytosol] + Hg2+ [extracellular] | several | - | 1585__SBML_DOTSBML_DOT__peg.1157 or 1585__SBML_DOTSBML_DOT__peg.608 | -
rxn05544_c: oligopeptide-transporting ATPase | H2O [cytosol] + ATP [cytosol] + Ala-Leu [extracellular] → ADP [cytosol] + Phosphate [cytosol] + H+ [cytosol] + Ala-Leu [cytosol] | several | 3.6.3.23, 3.A.1.5.- | (1585__SBML_DOTSBML_DOT__peg.1300 or 1585__SBML_DOTSBML_DOT__peg.245) or (1585__SBML_DOTSBML_DOT__peg.1298 or 1585__SBML_DOTSBML_DOT__peg.243) or (1585__SBML_DOTSBML_DOT__peg.1301 or 1585__SBML_DOTSBML_DOT__peg.244) or (1585__SBML_DOTSBML_DOT__peg.1296 or 1585__SBML_DOTSBML_DOT__peg.1297 or 1585__SBML_DOTSBML_DOT__peg.1325 or 1585__SBML_DOTSBML_DOT__peg.1326 or 1585__SBML_DOTSBML_DOT__peg.1327 or 1585__SBML_DOTSBML_DOT__peg.1549 or 1585__SBML_DOTSBML_DOT__peg.1581 or 1585__SBML_DOTSBML_DOT__peg.181 or 1585__SBML_DOTSBML_DOT__peg.182 or 1585__SBML_DOTSBML_DOT__peg.236 or 1585__SBML_DOTSBML_DOT__peg.237 or 1585__SBML_DOTSBML_DOT__peg.239 or 1585__SBML_DOTSBML_DOT__peg.240 or 1585__SBML_DOTSBML_DOT__peg.241 or 1585__SBML_DOTSBML_DOT__peg.335 or 1585__SBML_DOTSBML_DOT__peg.395 or 1585__SBML_DOTSBML_DOT__peg.396 or 1585__SBML_DOTSBML_DOT__peg.397 or 1585__SBML_DOTSBML_DOT__peg.642 or 1585__SBML_DOTSBML_DOT__peg.643 or 1585__SBML_DOTSBML_DOT__peg.733 or 1585__SBML_DOTSBML_DOT__peg.860 or 1585__SBML_DOTSBML_DOT__peg.861 or 1585__SBML_DOTSBML_DOT__peg.862) | -
rxn05537_c: oligopeptide-transporting ATPase | H2O [cytosol] + ATP [cytosol] + gly-asp-L [extracellular] → ADP [cytosol] + Phosphate [cytosol] + H+ [cytosol] + gly-asp-L [cytosol] | several | 3.6.3.23 | (1585__SBML_DOTSBML_DOT__peg.1300 or 1585__SBML_DOTSBML_DOT__peg.245) or (1585__SBML_DOTSBML_DOT__peg.1298 or 1585__SBML_DOTSBML_DOT__peg.243) or (1585__SBML_DOTSBML_DOT__peg.1301 or 1585__SBML_DOTSBML_DOT__peg.244) or (1585__SBML_DOTSBML_DOT__peg.1296 or 1585__SBML_DOTSBML_DOT__peg.1297 or 1585__SBML_DOTSBML_DOT__peg.1325 or 1585__SBML_DOTSBML_DOT__peg.1326 or 1585__SBML_DOTSBML_DOT__peg.1327 or 1585__SBML_DOTSBML_DOT__peg.1549 or 1585__SBML_DOTSBML_DOT__peg.1581 or 1585__SBML_DOTSBML_DOT__peg.181 or 1585__SBML_DOTSBML_DOT__peg.182 or 1585__SBML_DOTSBML_DOT__peg.236 or 1585__SBML_DOTSBML_DOT__peg.237 or 1585__SBML_DOTSBML_DOT__peg.239 or 1585__SBML_DOTSBML_DOT__peg.240 or 1585__SBML_DOTSBML_DOT__peg.241 or 1585__SBML_DOTSBML_DOT__peg.335 or 1585__SBML_DOTSBML_DOT__peg.395 or 1585__SBML_DOTSBML_DOT__peg.396 or 1585__SBML_DOTSBML_DOT__peg.397 or 1585__SBML_DOTSBML_DOT__peg.642 or 1585__SBML_DOTSBML_DOT__peg.643 or 1585__SBML_DOTSBML_DOT__peg.733 or 1585__SBML_DOTSBML_DOT__peg.860 or 1585__SBML_DOTSBML_DOT__peg.861 or 1585__SBML_DOTSBML_DOT__peg.862) | -
rxn05201_c: Hypoxanthine ion-coupled transport | H+ [extracellular] + HYXN [extracellular] ⇌ H+ [cytosol] + HYXN [cytosol] | several | - | 1585__SBML_DOTSBML_DOT__peg.2005 | -
rxn05192_c: Crotono-betaine ABC transport | H2O [cytosol] + ATP [cytosol] + crotonobetaine [extracellular] → ADP [cytosol] + Phosphate [cytosol] + H+ [cytosol] + crotonobetaine [cytosol] | several | - | 1585__SBML_DOTSBML_DOT__peg.1103 and 1585__SBML_DOTSBML_DOT__peg.1103 and 1585__SBML_DOTSBML_DOT__peg.1104 | -
rxn05538_c: Dipeptide transport via ABC system (gly-pro-L) | H2O [cytosol] + ATP [cytosol] + gly-pro-L [extracellular] → ADP [cytosol] + Phosphate [cytosol] + H+ [cytosol] + gly-pro-L [cytosol] | several | 3.A.1.5.- | (1585__SBML_DOTSBML_DOT__peg.1300 or 1585__SBML_DOTSBML_DOT__peg.245) or (1585__SBML_DOTSBML_DOT__peg.1298 or 1585__SBML_DOTSBML_DOT__peg.243) or (1585__SBML_DOTSBML_DOT__peg.1301 or 1585__SBML_DOTSBML_DOT__peg.244) or (1585__SBML_DOTSBML_DOT__peg.1296 or 1585__SBML_DOTSBML_DOT__peg.1297 or 1585__SBML_DOTSBML_DOT__peg.1325 or 1585__SBML_DOTSBML_DOT__peg.1326 or 1585__SBML_DOTSBML_DOT__peg.1327 or 1585__SBML_DOTSBML_DOT__peg.1549 or 1585__SBML_DOTSBML_DOT__peg.1581 or 1585__SBML_DOTSBML_DOT__peg.181 or 1585__SBML_DOTSBML_DOT__peg.182 or 1585__SBML_DOTSBML_DOT__peg.236 or 1585__SBML_DOTSBML_DOT__peg.237 or 1585__SBML_DOTSBML_DOT__peg.239 or 1585__SBML_DOTSBML_DOT__peg.240 or 1585__SBML_DOTSBML_DOT__peg.241 or 1585__SBML_DOTSBML_DOT__peg.335 or 1585__SBML_DOTSBML_DOT__peg.395 or 1585__SBML_DOTSBML_DOT__peg.396 or 1585__SBML_DOTSBML_DOT__peg.397 or 1585__SBML_DOTSBML_DOT__peg.642 or 1585__SBML_DOTSBML_DOT__peg.643 or 1585__SBML_DOTSBML_DOT__peg.733 or 1585__SBML_DOTSBML_DOT__peg.860 or 1585__SBML_DOTSBML_DOT__peg.861 or 1585__SBML_DOTSBML_DOT__peg.862) | -
rxn12849_c: Gly-Leu ABC transporters | H2O [cytosol] + ATP [cytosol] + Gly-Leu [extracellular] → ADP [cytosol] + Phosphate [cytosol] + H+ [cytosol] + Gly-Leu [cytosol] | several | 3.A.1.5.- | (1585__SBML_DOTSBML_DOT__peg.1300 or 1585__SBML_DOTSBML_DOT__peg.245) or (1585__SBML_DOTSBML_DOT__peg.1298 or 1585__SBML_DOTSBML_DOT__peg.243) or (1585__SBML_DOTSBML_DOT__peg.1301 or 1585__SBML_DOTSBML_DOT__peg.244) or (1585__SBML_DOTSBML_DOT__peg.1296 or 1585__SBML_DOTSBML_DOT__peg.1297 or 1585__SBML_DOTSBML_DOT__peg.1325 or 1585__SBML_DOTSBML_DOT__peg.1326 or 1585__SBML_DOTSBML_DOT__peg.1327 or 1585__SBML_DOTSBML_DOT__peg.1549 or 1585__SBML_DOTSBML_DOT__peg.1581 or 1585__SBML_DOTSBML_DOT__peg.181 or 1585__SBML_DOTSBML_DOT__peg.182 or 1585__SBML_DOTSBML_DOT__peg.236 or 1585__SBML_DOTSBML_DOT__peg.237 or 1585__SBML_DOTSBML_DOT__peg.239 or 1585__SBML_DOTSBML_DOT__peg.240 or 1585__SBML_DOTSBML_DOT__peg.241 or 1585__SBML_DOTSBML_DOT__peg.335 or 1585__SBML_DOTSBML_DOT__peg.395 or 1585__SBML_DOTSBML_DOT__peg.396 or 1585__SBML_DOTSBML_DOT__peg.397 or 1585__SBML_DOTSBML_DOT__peg.642 or 1585__SBML_DOTSBML_DOT__peg.643 or 1585__SBML_DOTSBML_DOT__peg.733 or 1585__SBML_DOTSBML_DOT__peg.860 or 1585__SBML_DOTSBML_DOT__peg.861 or 1585__SBML_DOTSBML_DOT__peg.862) | -
rxn05468_c: O2 transport via diffusion | O2 [extracellular] ⇌ O2 [cytosol] | several | - | - | -
rxn05534_c: Dipeptide transport via ABC system (gly-glu) | H2O [cytosol] + ATP [cytosol] + gly-glu-L [extracellular] → ADP [cytosol] + Phosphate [cytosol] + H+ [cytosol] + gly-glu-L [cytosol] | several | - | (1585__SBML_DOTSBML_DOT__peg.1300 or 1585__SBML_DOTSBML_DOT__peg.245) or (1585__SBML_DOTSBML_DOT__peg.1298 or 1585__SBML_DOTSBML_DOT__peg.243) or (1585__SBML_DOTSBML_DOT__peg.1301 or 1585__SBML_DOTSBML_DOT__peg.244) or (1585__SBML_DOTSBML_DOT__peg.1296 or 1585__SBML_DOTSBML_DOT__peg.1297 or 1585__SBML_DOTSBML_DOT__peg.1325 or 1585__SBML_DOTSBML_DOT__peg.1326 or 1585__SBML_DOTSBML_DOT__peg.1327 or 1585__SBML_DOTSBML_DOT__peg.1549 or 1585__SBML_DOTSBML_DOT__peg.1581 or 1585__SBML_DOTSBML_DOT__peg.181 or 1585__SBML_DOTSBML_DOT__peg.182 or 1585__SBML_DOTSBML_DOT__peg.236 or 1585__SBML_DOTSBML_DOT__peg.237 or 1585__SBML_DOTSBML_DOT__peg.239 or 1585__SBML_DOTSBML_DOT__peg.240 or 1585__SBML_DOTSBML_DOT__peg.241 or 1585__SBML_DOTSBML_DOT__peg.335 or 1585__SBML_DOTSBML_DOT__peg.395 or 1585__SBML_DOTSBML_DOT__peg.396 or 1585__SBML_DOTSBML_DOT__peg.397 or 1585__SBML_DOTSBML_DOT__peg.642 or 1585__SBML_DOTSBML_DOT__peg.643 or 1585__SBML_DOTSBML_DOT__peg.733 or 1585__SBML_DOTSBML_DOT__peg.860 or 1585__SBML_DOTSBML_DOT__peg.861 or 1585__SBML_DOTSBML_DOT__peg.862) | -
rxn05540_c: oligopeptide-transporting ATPase | H2O [cytosol] + ATP [cytosol] + Ala-Gln [extracellular] → ADP [cytosol] + Phosphate [cytosol] + H+ [cytosol] + Ala-Gln [cytosol] | several | 3.6.3.23, 3.A.1.5.- | (1585__SBML_DOTSBML_DOT__peg.1300 or 1585__SBML_DOTSBML_DOT__peg.245) or (1585__SBML_DOTSBML_DOT__peg.1298 or 1585__SBML_DOTSBML_DOT__peg.243) or (1585__SBML_DOTSBML_DOT__peg.1301 or 1585__SBML_DOTSBML_DOT__peg.244) or (1585__SBML_DOTSBML_DOT__peg.1296 or 1585__SBML_DOTSBML_DOT__peg.1297 or 1585__SBML_DOTSBML_DOT__peg.1325 or 1585__SBML_DOTSBML_DOT__peg.1326 or 1585__SBML_DOTSBML_DOT__peg.1327 or 1585__SBML_DOTSBML_DOT__peg.1549 or 1585__SBML_DOTSBML_DOT__peg.1581 or 1585__SBML_DOTSBML_DOT__peg.181 or 1585__SBML_DOTSBML_DOT__peg.182 or 1585__SBML_DOTSBML_DOT__peg.236 or 1585__SBML_DOTSBML_DOT__peg.237 or 1585__SBML_DOTSBML_DOT__peg.239 or 1585__SBML_DOTSBML_DOT__peg.240 or 1585__SBML_DOTSBML_DOT__peg.241 or 1585__SBML_DOTSBML_DOT__peg.335 or 1585__SBML_DOTSBML_DOT__peg.395 or 1585__SBML_DOTSBML_DOT__peg.396 or 1585__SBML_DOTSBML_DOT__peg.397 or 1585__SBML_DOTSBML_DOT__peg.642 or 1585__SBML_DOTSBML_DOT__peg.643 or 1585__SBML_DOTSBML_DOT__peg.733 or 1585__SBML_DOTSBML_DOT__peg.860 or 1585__SBML_DOTSBML_DOT__peg.861 or 1585__SBML_DOTSBML_DOT__peg.862) | -
rxn05197_c: Uracil permease | H+ [extracellular] + Uracil [extracellular] ⇌ H+ [cytosol] + Uracil [cytosol] | several | 2.A.40.-.- | 1585__SBML_DOTSBML_DOT__peg.502 | -
rxn05155_c: ATP phosphohydrolase (polar-amino-acid-importing) | H2O [cytosol] + ATP [cytosol] + L-Glutamine [extracellular] → ADP [cytosol] + Phosphate [cytosol] + L-Glutamine [cytosol] + H+ [cytosol] | several | 3.6.3.21, 7.4.2.1 | 1585__SBML_DOTSBML_DOT__peg.2004 or 1585__SBML_DOTSBML_DOT__peg.473 | -
rxn05536_c: Dipeptide transport via ABC system (met-ala) | H2O [cytosol] + ATP [cytosol] + met-L-ala-L [extracellular] → ADP [cytosol] + Phosphate [cytosol] + H+ [cytosol] + met-L-ala-L [cytosol] | several | 3.A.1.5.- | (1585__SBML_DOTSBML_DOT__peg.1300 or 1585__SBML_DOTSBML_DOT__peg.245) or (1585__SBML_DOTSBML_DOT__peg.1298 or 1585__SBML_DOTSBML_DOT__peg.243) or (1585__SBML_DOTSBML_DOT__peg.1301 or 1585__SBML_DOTSBML_DOT__peg.244) or (1585__SBML_DOTSBML_DOT__peg.1296 or 1585__SBML_DOTSBML_DOT__peg.1297 or 1585__SBML_DOTSBML_DOT__peg.1325 or 1585__SBML_DOTSBML_DOT__peg.1326 or 1585__SBML_DOTSBML_DOT__peg.1327 or 1585__SBML_DOTSBML_DOT__peg.1549 or 1585__SBML_DOTSBML_DOT__peg.1581 or 1585__SBML_DOTSBML_DOT__peg.181 or 1585__SBML_DOTSBML_DOT__peg.182 or 1585__SBML_DOTSBML_DOT__peg.236 or 1585__SBML_DOTSBML_DOT__peg.237 or 1585__SBML_DOTSBML_DOT__peg.239 or 1585__SBML_DOTSBML_DOT__peg.240 or 1585__SBML_DOTSBML_DOT__peg.241 or 1585__SBML_DOTSBML_DOT__peg.335 or 1585__SBML_DOTSBML_DOT__peg.395 or 1585__SBML_DOTSBML_DOT__peg.396 or 1585__SBML_DOTSBML_DOT__peg.397 or 1585__SBML_DOTSBML_DOT__peg.642 or 1585__SBML_DOTSBML_DOT__peg.643 or 1585__SBML_DOTSBML_DOT__peg.733 or 1585__SBML_DOTSBML_DOT__peg.860 or 1585__SBML_DOTSBML_DOT__peg.861 or 1585__SBML_DOTSBML_DOT__peg.862) | -
rxn05546_c: Dipeptide transport via ABC system (gly-asn) | H2O [cytosol] + ATP [cytosol] + gly-asn-L [extracellular] → ADP [cytosol] + Phosphate [cytosol] + H+ [cytosol] + gly-asn-L [cytosol] | several | 3.A.1.5.- | (1585__SBML_DOTSBML_DOT__peg.1300 or 1585__SBML_DOTSBML_DOT__peg.245) or (1585__SBML_DOTSBML_DOT__peg.1298 or 1585__SBML_DOTSBML_DOT__peg.243) or (1585__SBML_DOTSBML_DOT__peg.1301 or 1585__SBML_DOTSBML_DOT__peg.244) or (1585__SBML_DOTSBML_DOT__peg.1296 or 1585__SBML_DOTSBML_DOT__peg.1297 or 1585__SBML_DOTSBML_DOT__peg.1325 or 1585__SBML_DOTSBML_DOT__peg.1326 or 1585__SBML_DOTSBML_DOT__peg.1327 or 1585__SBML_DOTSBML_DOT__peg.1549 or 1585__SBML_DOTSBML_DOT__peg.1581 or 1585__SBML_DOTSBML_DOT__peg.181 or 1585__SBML_DOTSBML_DOT__peg.182 or 1585__SBML_DOTSBML_DOT__peg.236 or 1585__SBML_DOTSBML_DOT__peg.237 or 1585__SBML_DOTSBML_DOT__peg.239 or 1585__SBML_DOTSBML_DOT__peg.240 or 1585__SBML_DOTSBML_DOT__peg.241 or 1585__SBML_DOTSBML_DOT__peg.335 or 1585__SBML_DOTSBML_DOT__peg.395 or 1585__SBML_DOTSBML_DOT__peg.396 or 1585__SBML_DOTSBML_DOT__peg.397 or 1585__SBML_DOTSBML_DOT__peg.642 or 1585__SBML_DOTSBML_DOT__peg.643 or 1585__SBML_DOTSBML_DOT__peg.733 or 1585__SBML_DOTSBML_DOT__peg.860 or 1585__SBML_DOTSBML_DOT__peg.861 or 1585__SBML_DOTSBML_DOT__peg.862) | -
rxn05206_c: Potassium uptake | K+ [extracellular] ⇌ K+ [cytosol] | several | 1.A.1.-.- | 1585__SBML_DOTSBML_DOT__peg.1491 | -
rxn05543_c: oligopeptide-transporting ATPase | H2O [cytosol] + ATP [cytosol] + Ala-His [extracellular] → ADP [cytosol] + Phosphate [cytosol] + H+ [cytosol] + Ala-His [cytosol] | several | 3.6.3.23, 3.A.1.5.- | (1585__SBML_DOTSBML_DOT__peg.1300 or 1585__SBML_DOTSBML_DOT__peg.245) or (1585__SBML_DOTSBML_DOT__peg.1298 or 1585__SBML_DOTSBML_DOT__peg.243) or (1585__SBML_DOTSBML_DOT__peg.1301 or 1585__SBML_DOTSBML_DOT__peg.244) or (1585__SBML_DOTSBML_DOT__peg.1296 or 1585__SBML_DOTSBML_DOT__peg.1297 or 1585__SBML_DOTSBML_DOT__peg.1325 or 1585__SBML_DOTSBML_DOT__peg.1326 or 1585__SBML_DOTSBML_DOT__peg.1327 or 1585__SBML_DOTSBML_DOT__peg.1549 or 1585__SBML_DOTSBML_DOT__peg.1581 or 1585__SBML_DOTSBML_DOT__peg.181 or 1585__SBML_DOTSBML_DOT__peg.182 or 1585__SBML_DOTSBML_DOT__peg.236 or 1585__SBML_DOTSBML_DOT__peg.237 or 1585__SBML_DOTSBML_DOT__peg.239 or 1585__SBML_DOTSBML_DOT__peg.240 or 1585__SBML_DOTSBML_DOT__peg.241 or 1585__SBML_DOTSBML_DOT__peg.335 or 1585__SBML_DOTSBML_DOT__peg.395 or 1585__SBML_DOTSBML_DOT__peg.396 or 1585__SBML_DOTSBML_DOT__peg.397 or 1585__SBML_DOTSBML_DOT__peg.642 or 1585__SBML_DOTSBML_DOT__peg.643 or 1585__SBML_DOTSBML_DOT__peg.733 or 1585__SBML_DOTSBML_DOT__peg.860 or 1585__SBML_DOTSBML_DOT__peg.861 or 1585__SBML_DOTSBML_DOT__peg.862) | -
rxn05177_c: thiamine transport via ABC system | H2O [cytosol] + ATP [cytosol] + Thiamin [extracellular] → ADP [cytosol] + Phosphate [cytosol] + H+ [cytosol] + Thiamin [cytosol] | several | 7.6.2.p | 1585__SBML_DOTSBML_DOT__peg.128 and 1585__SBML_DOTSBML_DOT__peg.129 | -
rxn05467_c: CO2 transporter via diffusion | CO2 [extracellular] ⇌ CO2 [cytosol] | several | - | - | -
rxn05514_c: calcium transport in/out via proton antiporter | Ca2+ [extracellular] + H+ [cytosol] → Ca2+ [cytosol] + H+ [extracellular] | several | 2.A.19.-.- | - | -
rxn05148_c: Heme transport via ABC system | H2O [cytosol] + ATP [cytosol] + Heme [extracellular] → ADP [cytosol] + Phosphate [cytosol] + Heme [cytosol] + H+ [cytosol] | several | - | - | -
rxn05168_c: nonpolar-amino-acid-transporting ATPase | H2O [cytosol] + ATP [cytosol] + L-Valine [extracellular] → ADP [cytosol] + Phosphate [cytosol] + H+ [cytosol] + L-Valine [cytosol] | several | 3.6.3.22 | - | -
rxn12664_c: Menaquinone transport | Menaquinone 7 [extracellular] → Menaquinone 7 [cytosol] | several | - | - | -
rxn10124_c: NADH dehydrogenase (demethylmenaquinone-8 & 2.8 protons) | NAD [cytosol] + 2.8 H+ [extracellular] + 2-Demethylmenaquinol 8 [cytosol] → NADH [cytosol] + 3.8 H+ [cytosol] + 2-Demethylmenaquinone 8 [cytosol] | several | 1.6.5.3 | - | -
rxn05651_c: sulfate transport in via proton symport | Sulfate [extracellular] + H+ [extracellular] → Sulfate [cytosol] + H+ [cytosol] | several | 2.A.53.-.- | - | -
rxn10832_c: CoA transporter | CoA [extracellular] → CoA [cytosol] | several | - | - | -
rxn05204_c: Guanosine ion-coupled transport | H+ [extracellular] + Guanosine [extracellular] → H+ [cytosol] + Guanosine [cytosol] | several | - | - | -
rxn10161_c: Octadecanoate transport via proton symport | H+ [extracellular] + ocdca [extracellular] → H+ [cytosol] + ocdca [cytosol] | several | - | - | -
rxn13360_c: NADP transporter | NADP [extracellular] → NADP [cytosol] | several | - | - | -
rxn05151_c: ATP phosphohydrolase (polar-amino-acid-importing) | H2O [cytosol] + ATP [cytosol] + L-Lysine [extracellular] → ADP [cytosol] + Phosphate [cytosol] + L-Lysine [cytosol] + H+ [cytosol] | several | 3.6.3.21 | - | -
rxn05663_c: L-tryptophan transport in via proton symport | L-Tryptophan [extracellular] + H+ [extracellular] → L-Tryptophan [cytosol] + H+ [cytosol] | several | 2.A.3.1.- | - | -
rxn05687_c: Transport of putrescine, extracellular | H+ [extracellular] + Putrescine [extracellular] → H+ [cytosol] + Putrescine [cytosol] | several | - | - | -
rxn05154_c: ATP phosphohydrolase (polar-amino-acid-importing) | H2O [cytosol] + ATP [cytosol] + L-Arginine [extracellular] → ADP [cytosol] + Phosphate [cytosol] + L-Arginine [cytosol] + H+ [cytosol] | several | 3.6.3.21, 3.A.1.3.- | - | -
rxn05255_c: folate transport via proton simport | H+ [extracellular] + Folate [extracellular] → H+ [cytosol] + Folate [cytosol] | several | - | - | -
rxn10145_c: M-diaminopimelic acid ABC transport | H2O [cytosol] + ATP [cytosol] + meso-2,6-Diaminopimelate [extracellular] → ADP [cytosol] + Phosphate [cytosol] + H+ [cytosol] + meso-2,6-Diaminopimelate [cytosol] | several | 7.4.2.- | - | -
rxn05244_c: Branched chain amino acid:H+ symporter (Isoleucine) | H+ [extracellular] + L-Isoleucine [extracellular] → H+ [cytosol] + L-Isoleucine [cytosol] | several | - | - | -
rxn05175_c: spermidine transport via ABC system | H2O [cytosol] + ATP [cytosol] + Spermidine [extracellular] → ADP [cytosol] + Phosphate [cytosol] + H+ [cytosol] + Spermidine [cytosol] | several | 3.6.3.31 | - | -
rxn10473_c: chlorideion transport out via diffusion | Cl- [extracellular] → Cl- [cytosol] | several | - | - | -
rxn05618_c: manganese transport in via proton symport | Mn2+ [extracellular] + H+ [extracellular] → Mn2+ [cytosol] + H+ [cytosol] | several | 2.A.55.-.- | - | -
rxn10481_c: Copper transport via ABC system | H2O [cytosol] + ATP [cytosol] + Cu2+ [extracellular] → ADP [cytosol] + Phosphate [cytosol] + Cu2+ [cytosol] + H+ [cytosol] | several | - | 1585__SBML_DOTSBML_DOT__peg.1157 or 1585__SBML_DOTSBML_DOT__peg.608 | -
rxn05528_c: Copper-transporting ATPase | H2O [cytosol] + ATP [cytosol] + Cu2+ [cytosol] → ADP [cytosol] + Phosphate [cytosol] + Cu2+ [extracellular] + H+ [cytosol] | several | 3.6.3.-, 3.6.3.4, 3.A.3.-.- | 1585__SBML_DOTSBML_DOT__peg.1157 or 1585__SBML_DOTSBML_DOT__peg.608 | -
rxn10571_c: Mg2+-importing ATPase | H2O [cytosol] + ATP [cytosol] + Mg [extracellular] → ADP [cytosol] + Phosphate [cytosol] + H+ [cytosol] + Mg [cytosol] | several | 3.6.3.2, 7.2.2.m | - | -
rxn05616_c: magnesium transport in/out via permease (no H+) | Mg [cytosol] ⇌ Mg [extracellular] | several | 1.A.35.-.- | 1585__SBML_DOTSBML_DOT__peg.1724 | -